# Tyrosine metabolism - Methylomonas sp. EFPC1
KEGG pathway meep00350
Organism: Methylomonas sp. EFPC1 (Prokaryotes > Bacteria > other Gammaproteobacteria > Methylomonas)
Genes are placed on KEGG's reference pathway by orthology. The organism may not use every step.
Only part of this genome's gene assignments is listed here.
Class: Metabolism > Amino acid metabolism

[Reactions]
  Tyramine => 4-Hydroxyphenylacetaldehyde. Tyramine + H2O + Oxygen <=> 4-Hydroxyphenylacetaldehyde + Ammonia + Hydrogen peroxide (R02382, EC 1.4.3.4). Catalysed by monoamine oxidase: JWZ98_06035.
  Dopamine => 3,4-Dihydroxyphenylacetaldehyde. Dopamine + H2O + Oxygen <=> 3,4-Dihydroxyphenylacetaldehyde + Ammonia + Hydrogen peroxide (R04300, EC 1.4.3.4). Catalysed by monoamine oxidase: JWZ98_06035.
  3-Methoxytyramine => 3-Methoxy-4-hydroxyphenylacetaldehyde. 3-Methoxytyramine + H2O + Oxygen <=> 3-Methoxy-4-hydroxyphenylacetaldehyde + Hydrogen peroxide + Ammonia (R04890, EC 1.4.3.4). Catalysed by monoamine oxidase: JWZ98_06035.
  L-Noradrenaline => 3,4-Dihydroxymandelaldehyde. L-Noradrenaline + H2O + Oxygen <=> 3,4-Dihydroxymandelaldehyde + Ammonia + Hydrogen peroxide (R02532, EC 1.4.3.4). Catalysed by monoamine oxidase: JWZ98_06035.
  L-Normetanephrine => 3-Methoxy-4-hydroxyphenylglycolaldehyde. L-Normetanephrine + H2O + Oxygen <=> 3-Methoxy-4-hydroxyphenylglycolaldehyde + Ammonia + Hydrogen peroxide (R04893, EC 1.4.3.4). Catalysed by monoamine oxidase: JWZ98_06035.
  L-Adrenaline => 3,4-Dihydroxymandelaldehyde. L-Adrenaline + H2O + Oxygen <=> 3,4-Dihydroxymandelaldehyde + Methylamine + Hydrogen peroxide (R02919, EC 1.4.3.4). Catalysed by monoamine oxidase: JWZ98_06035.
  L-Metanephrine => 3-Methoxy-4-hydroxyphenylglycolaldehyde. L-Metanephrine + H2O + Oxygen <=> 3-Methoxy-4-hydroxyphenylglycolaldehyde + Hydrogen peroxide + Methylamine (R04894, EC 1.4.3.4). Catalysed by monoamine oxidase: JWZ98_06035.
